One subsystem of Lactobacillus plantarum strain LL441 (Tjmoutinho/Lactobacillus), a genome-scale metabolic model of Lactiplantibacillus plantarum: 3 reactions and 6 genes.
The model file names no subsystems; reactions are grouped by the subsystem or pathway that their identifiers have in BiGG, VMH, KEGG or MetaCyc, so a group may be only a fragment of its pathway.

reaction | equation | compartment | EC | gene rule | PMID
4-hydroxy-5-phenyltetrahydro-1,3-oxazin-2-one:NAD+ oxidoreductase | NAD + 4-Hydroxy-5-phenyltetrahydro-1,3-oxazin-2-one <-> NADH + H+ + 5-Phenyl-1,3-oxazinane-2,4-dione | cytosol | 1.1.1.1 | 1590_._309_._peg_._1382 or 1590_._309_._peg_._2429 or 1590_._309_._peg_._2646 or 1590_._309_._peg_._3031 or 1590_._309_._peg_._3032 or 1590_._309_._peg_._801 | -
alcophosphamide:NAD+ oxidoreductase | NADH + H+ + Aldophosphamide <-> NAD + Alcophosphamide | cytosol | 1.1.1.1 | 1590_._309_._peg_._1382 or 1590_._309_._peg_._2429 or 1590_._309_._peg_._2646 or 1590_._309_._peg_._3031 or 1590_._309_._peg_._3032 or 1590_._309_._peg_._801 | -
2-phenyl-1,3-propanediol monocarbamate:NAD+ oxidoreductase | NAD + 2-Phenyl-1,3-propanediol monocarbamate <-> NADH + H+ + 3-Carbamoyl-2-phenylpropionaldehyde | cytosol | 1.1.1.1 | 1590_._309_._peg_._1382 or 1590_._309_._peg_._2429 or 1590_._309_._peg_._2646 or 1590_._309_._peg_._3031 or 1590_._309_._peg_._3032 or 1590_._309_._peg_._801 | -

Subsystem: Drug metabolism - cytochrome P450